Brevibacillus_laterosporus_GI-9_SEED_model (opencobra/COBRA.papers): Cysteine and methionine metabolism
Organism: Brevibacillus laterosporus
24 reactions and 25 genes.
The model file names no subsystems; reactions are grouped by the subsystem or pathway that their identifiers have in BiGG, VMH, KEGG or MetaCyc, so a group may be only a fragment of its pathway.

reaction | equation | compartment | EC | gene rule | PMID
rxn00423_c0: acetyl CoA L serine O acetyltransferase | Acetyl-CoA + L-Serine → CoA + O-Acetyl-L-serine | cytosol_0 | 2.3.1.30 | BLGI_RS19600 | -
rxn00649_c0: O3 acetyl L serine hydrogen sulfide 2 amino 2 carboxyethyltransferase | H2S + O-Acetyl-L-serine → Acetate + L-Cysteine | cytosol_0 | 2.5.1.47, 2.5.1.65 | BLGI_RS15585 or BLGI_RS01880 or BLGI_RS05080 or BLGI_RS14985 or BLGI_RS14930 | -
rxn02302_c0: O-Acetyl-L-homoserine succinate-lyase (adding cysteine) | L-Cysteine + O-Acetyl-L-homoserine ⇌ Acetate + H+ + Cystathionine | cytosol_0 | 2.5.1.48 | BLGI_RS00625 | -
rxn00566_c0: L Cysteine hydrogen sulfide lyase deaminating pyruvate forming | H2O + L-Cysteine → NH3 + Pyruvate + H+ + H2S | cytosol_0 | 4.1.99.1, 4.4.1.1, 4.4.1.28 | BLGI_RS06755 or BLGI_RS00620 | -
rxn05957_c0: O4 succinyl L homoserine hydrogen sulfide S 3 amino 3 carboxypropyltransferase | H2S + O-Succinyl-L-homoserine → Succinate + Homocysteine | cytosol_0 | 2.5.1.-, 2.5.1.48 | BLGI_RS22250 | -
rxn03052_c0: 5 Methyltetrahydropteroyltri L glutamate L homocysteine S methyltransferase | Homocysteine + 5-Methyltetrahydropteroyltri-L-glutamate ⇌ L-Methionine + Tetrahydropteroyltri-L-glutamate | cytosol_0 | 2.1.1.14 | BLGI_RS02640 | -
rxn00126_c0: ATP L methionine S adenosyltransferase | H2O + ATP + L-Methionine → Phosphate + PPi + S-Adenosyl-L-methionine + H+ | cytosol_0 | 2.5.1.6 | BLGI_RS17830 | -
rxn00127_c0: S adenosyl L methionine carboxy lyase 5 deoxy 5 adenosyl3 aminopropylmethylsulfonium forming | S-Adenosyl-L-methionine + H+ → CO2 + S-Adenosylmethioninamine | cytosol_0 | 4.1.1.50 | BLGI_RS20775 | -
rxn01406_c0: S-Adenosylmethioninamine:putrescine 3-aminopropyltransferase | Putrescine + S-Adenosylmethioninamine → H+ + 5-Methylthioadenosine + Spermidine | cytosol_0 | 2.5.1.16 | BLGI_RS10745 | -
rxn01021_c0: Methylthioadenosine methylthioribohydrolase | H2O + 5-Methylthioadenosine ⇌ Adenine + 5-Methylthio-D-ribose | cytosol_0 | 3.2.2.16, 3.2.2.9 | BLGI_RS11610 and BLGI_RS11610 | -
rxn00143_c0: S-Adenosyl-L-homocysteine homocysteinylribohydrolase | H2O + S-Adenosyl-homocysteine ⇌ Adenine + S-Ribosylhomocysteine | cytosol_0 | 3.2.2.9 | BLGI_RS11610 and BLGI_RS11610 | -
rxn02894_c0: ATP:S5-methyl-5-thio-D-ribose 1-phosphotransferase | ATP + 5-Methylthio-D-ribose ⇌ ADP + H+ + methylthioribose-1-phosphate | cytosol_0 | 2.7.1.100 | BLGI_RS07125 | -
rxn03057_c0: 5-Methylthio-5-deoxy-D-ribose-1-phosphate ketol-isomerase | methylthioribose-1-phosphate ⇌ methylthioribulose-1-phosphate | cytosol_0 | 5.3.1.23 | BLGI_RS21605 | -
rxn05104_c0: S-Methyl-5-thio-D-ribulose-1-phosphate hydro-lyase | methylthioribulose-1-phosphate → H2O + 2,3-diketo5-methylthio-1-phosphopentane | cytosol_0 | 4.2.1.109 | BLGI_RS07145 | -
rxn05105_c0: 2 3 diketo 5 methylthiopentyl 1 phosphate keto enol isomerase | 2,3-diketo5-methylthio-1-phosphopentane ⇌ 2-Hydroxy-3-keto-5-methylthiopentenyl-1-phosphate | cytosol_0 | 3.1.3.77, 5.3.2.5 | BLGI_RS07135 | -
rxn05106_c0: 2 hydroxy 5 methylthio 3 oxopent 1 enyl phosphate phosphohydrolase | H2O + 2-Hydroxy-3-keto-5-methylthiopentenyl-1-phosphate → Phosphate + 1,2-dihydroxy-3-keto-5-methylthiopentene | cytosol_0 | 3.1.3.77, 3.1.3.87 | BLGI_RS07140 | -
rxn05092_c0: 1 2 dihydroxy 5 methylthiopent 1 en 3 one oxygen oxidoreductase formate forming | O2 + 1,2-dihydroxy-3-keto-5-methylthiopentene → Formate + 2 H+ + 4-methylthio 2-oxobutyrate | cytosol_0 | 1.13.11.54 | BLGI_RS07150 | -
rxn05108_c0: 2-keto-4-methylthiobutyrate transamination | L-Glutamate + 4-methylthio 2-oxobutyrate ⇌ 2-Oxoglutarate + L-Methionine | cytosol_0 | 2.6.1.5, 2.6.1.57 | BLGI_RS11520 | -
rxn00693_c0: 5-Methyltetrahydrofolate:L-homocysteine S-methyltransferase | Homocysteine + 5-Methyltetrahydrofolate ⇌ L-Methionine + Tetrahydrofolate | cytosol_0 | 2.1.1.13 | BLGI_RS15730 | -
rxn00141_c0: S-Adenosyl-L-homocysteine hydrolase | H2O + S-Adenosyl-homocysteine ⇌ Homocysteine + Adenosine | cytosol_0 | 3.3.1.1 | BLGI_RS11900 | -
rxn00952_c0: O acetyl L homoserine hydrogen sulfide S 3 amino 3 carboxypropyltransferase | H2S + O-Acetyl-L-homoserine → Acetate + Homocysteine | cytosol_0 | 2.5.1.49, 4.2.99.10 | BLGI_RS22250 | -
rxn00740_c0: O Succinyl L homoserine succinate lyase deaminating 2 oxobutanoate forming | H2O + O-Succinyl-L-homoserine → NH3 + Succinate + H+ + 2-Oxobutyrate | cytosol_0 | 2.5.1.48, 4.3.1.- | BLGI_RS00625 | -
rxn01303_c0: Acetyl-CoA:L-homoserine O-acetyltransferase | Acetyl-CoA + L-Homoserine → CoA + O-Acetyl-L-homoserine | cytosol_0 | 2.3.1.31 | BLGI_RS00310 | -
rxn06078_c0: O acetyl L homoserine acetate lyase L homocysteine forming | H2S2O3 + O-Acetyl-L-homoserine + trdrd → Acetate + H+ + Sulfite + Homocysteine + trdox | cytosol_0 | - | BLGI_RS22250 | -

Genes: BLGI_RS19600, BLGI_RS11610, BLGI_RS15585, BLGI_RS01880, BLGI_RS05080, BLGI_RS14985, BLGI_RS14930, BLGI_RS07145, BLGI_RS21605, BLGI_RS22250, BLGI_RS02640, BLGI_RS06755, BLGI_RS00620, BLGI_RS17830, BLGI_RS00625, BLGI_RS07125, BLGI_RS00310, BLGI_RS11520, BLGI_RS07150, BLGI_RS15730, BLGI_RS10745, BLGI_RS11900, BLGI_RS07140, BLGI_RS20775, BLGI_RS07135